gluconeogenesis I in an organism or community that the file does not name
Subsystem of output_orthofinder_from_LF82 (PaulineGHG/aucomana), a genome-scale metabolic model of an organism or community that the file does not name. It holds 11 reactions and 14 genes.

1. enolase
   2-phospho-D-glycerate <-> H2O + phosphoenolpyruvate  (cytosol)
   Genes: UTI89_C3148

2. Phosphoenolpyruvate synthase
   H2O + ATP + pyruvate <-> 2 H+ + phosphate + phosphoenolpyruvate + AMP  (cytosol)
   Genes: UTI89_C1895

3. phosphoglycerate mutase gpmB
   2-phospho-D-glycerate <-> 3-phospho-D-glycerate  (cytosol)
   Genes: UTI89_C5168

4. Phosphoglycerate kinase
   3-phospho-D-glycerate + ATP <-> 3-phospho-D-glyceroyl phosphate + ADP  (cytosol)
   Genes: UTI89_C3309

5. glyceraldehyde-3-phosphate dehydrogenase c
   D-glyceraldehyde 3-phosphate + phosphate + NAD+ <-> H+ + 3-phospho-D-glyceroyl phosphate + NADH  (cytosol)
   Genes: (UTI89_C1638) or (UTI89_C1975)

6. Fructose-bisphosphate aldolase
   β-D-fructose 1,6-bisphosphate <-> glycerone phosphate + D-glyceraldehyde 3-phosphate  (cytosol)
   Genes: (UTI89_C3308) or (UTI89_C4005)

7. Triosephosphate isomerase
   D-glyceraldehyde 3-phosphate <-> glycerone phosphate  (cytosol)
   Genes: UTI89_C4503

8. Fructose-1,6-bisphosphatase class II glpX
   β-D-fructose 1,6-bisphosphate + H2O -> phosphate + β-D-fructofuranose 6-phosphate  (cytosol)
   Genes: (UTI89_C4836) or (UTI89_C4509)

9. glucose-6-phosphate isomerase
   D-glucopyranose 6-phosphate <-> β-D-fructofuranose 6-phosphate  (cytosol)
   Genes: UTI89_C4593

10. Malate dehydrogenase
   (S)-malate + NAD+ <-> oxaloacetate + NADH + H+  (cytosol)
   Genes: UTI89_C3667

11. Phosphoenolpyruvate carboxykinase [ATP]
   oxaloacetate + ATP -> CO2 + phosphoenolpyruvate + ADP  (cytosol)
   Genes: UTI89_C3903